Biosynthesis of secondary metabolites - Actinacidiphila glaucinigra (part 2 of 3)
KEGG pathway agla01110
Organism: Actinacidiphila glaucinigra (Prokaryotes > Bacteria > Actinomycetota > Actinacidiphila)
Projected from a reference pathway through KEGG orthologs, so not all of it need apply to this organism.

Zeaxanthin biosynthesis, lycopene => beta-carotene => zeaxanthin (module M01045, partly present):
Step 1: Lycopene <=> gamma-Carotene (R05341, EC 5.5.1.19). Catalysed by lycopene beta-cyclase: OIE69_39945.
Step 2: gamma-Carotene <=> beta-Carotene (R03824, EC 5.5.1.19). Catalysed by lycopene beta-cyclase: OIE69_39945.
Step 3: beta-Carotene <=> beta-Cryptoxanthin. Reaction R07558. No gene is listed for this step.
Step 4: beta-Cryptoxanthin <=> Zeaxanthin. Reaction R07559. No gene is listed for this step.

Further reactions:
Malonyl-CoA <=> 3,5,7,9,11,13,15-Heptaoxo-hexadecanoyl-[acp]. 8 Malonyl-CoA + Acyl-carrier protein <=> 3,5,7,9,11,13,15-Heptaoxo-hexadecanoyl-[acp] + 8 CO2 + 8 CoA (R09258, EC 2.3.1.-). Catalysed by minimal PKS ketosynthase (KS/KS alpha): OIE69_26820; minimal PKS chain-length factor (CLF/KS beta): OIE69_26825.
3,5,7,9,11,13,15-Heptaoxo-hexadecanoyl-[acp] <=> 7,9,12-Octaketide intermediate 1 (R09259). Catalysed by minimal PKS ketosynthase (KS/KS alpha): OIE69_26820; minimal PKS chain-length factor (CLF/KS beta): OIE69_26825.
7,9,12-Octaketide intermediate 3 <=> Octaketide bicyclic intermediate. 7,9,12-Octaketide intermediate 3 <=> Octaketide bicyclic intermediate + H2O (R09305, EC 4.-.-.-). Catalysed by cyclase: OIE69_30930.
Malonamoyl-[acyl-carrier protein] + Malonyl-CoA <=> 18-Carbamoyl-3,5,7,9,11,13,15,17-octaoxooctadecanoyl-[acp]. Malonamoyl-[acyl-carrier protein] + 8 Malonyl-CoA <=> 18-Carbamoyl-3,5,7,9,11,13,15,17-octaoxooctadecanoyl-[acp] + 8 CO2 + 8 CoA (R11516, EC 2.3.1.260). Catalysed by minimal PKS ketosynthase (KS/KS alpha): OIE69_26820; minimal PKS chain-length factor (CLF/KS beta): OIE69_26825.
Malonyl-CoA <=> 3,5,7,9,11,13,15,17,19-Nonaoxo-eicosanoyl-[acp]. 10 Malonyl-CoA + Acyl-carrier protein <=> 3,5,7,9,11,13,15,17,19-Nonaoxo-eicosanoyl-[acp] + 10 CO2 + 10 CoA (R06643, EC 2.3.1.235, 2.3.1.-). Catalysed by minimal PKS ketosynthase (KS/KS alpha): OIE69_26820; minimal PKS chain-length factor (CLF/KS beta): OIE69_26825.
3-Oxo-OPC8-CoA <=> OPC6-CoA. OPC6-CoA + Acetyl-CoA <=> CoA + 3-Oxo-OPC8-CoA (R07891, EC 2.3.1.16). Catalysed by acetyl-CoA acyltransferase: OIE69_15325, OIE69_27535, OIE69_11950, OIE69_17830.
3-Oxo-OPC6-CoA <=> OPC4-CoA. OPC4-CoA + Acetyl-CoA <=> CoA + 3-Oxo-OPC6-CoA (R07895, EC 2.3.1.16). Catalysed by acetyl-CoA acyltransferase: OIE69_15325, OIE69_27535, OIE69_11950, OIE69_17830.
3-Oxo-OPC4-CoA <=> (+)-7-Isojasmonic acid CoA. (+)-7-Isojasmonic acid CoA + Acetyl-CoA <=> CoA + 3-Oxo-OPC4-CoA (R07899, EC 2.3.1.16). Catalysed by acetyl-CoA acyltransferase: OIE69_15325, OIE69_27535, OIE69_11950, OIE69_17830.
Acetyl-CoA <=> Acetoacetyl-CoA. 2 Acetyl-CoA <=> CoA + Acetoacetyl-CoA (R00238, EC 2.3.1.16, 2.3.1.9). Catalysed by acetyl-CoA C-acetyltransferase: OIE69_06845, OIE69_14590, OIE69_15325, OIE69_24115, OIE69_27535, OIE69_33095, OIE69_40260; acetyl-CoA acyltransferase: OIE69_15325, OIE69_27535, OIE69_11950, OIE69_17830.
trans-Anhydromevalonate 5-phosphate <=> Isopentenyl phosphate. trans-Anhydromevalonate 5-phosphate <=> Isopentenyl phosphate + CO2 (R12895, EC 4.1.1.126). Catalysed by flavin prenyltransferase: OIE69_18265.
Chorismate <=> 2-Amino-2-deoxyisochorismate. 2-Amino-2-deoxyisochorismate + L-Glutamate <=> Chorismate + L-Glutamine (R08956, EC 2.6.1.86). Catalysed by 2-amino-4-deoxychorismate synthase: OIE69_28705.
2-Phosphoglycolate <=> Glycolate. 2-Phosphoglycolate + H2O <=> Glycolate + Orthophosphate (R01334, EC 3.1.3.18). Catalysed by phosphoglycolate phosphatase: OIE69_17455, OIE69_22705.
Glycolate + Oxygen <=> Glyoxylate + Hydrogen peroxide (R00475, EC 1.1.3.15). Catalysed by glycolate dehydrogenase FAD-linked subunit: OIE69_24835.
Hydrogen peroxide <=> Oxygen. 2 Hydrogen peroxide <=> Oxygen + 2 H2O (R00009, EC 1.11.1.6). Catalysed by catalase: OIE69_15540, OIE69_16335.
Glyoxylate + L-Glutamate <=> 2-Oxoglutarate + Glycine. Glycine + 2-Oxoglutarate <=> Glyoxylate + L-Glutamate (R00372, EC 2.6.1.-). Catalysed by 2-aminoadipate transaminase: OIE69_23195.
Glycine <=> L-Serine. 5,10-Methylenetetrahydrofolate + Glycine + H2O <=> Tetrahydrofolate + L-Serine (R00945, EC 2.1.2.1). Catalysed by glycine hydroxymethyltransferase: OIE69_08210, OIE69_14225, OIE69_14740, OIE69_17155, OIE69_41110.
Glycine <=> Ammonia. Glycine + Tetrahydrofolate + NAD+ <=> 5,10-Methylenetetrahydrofolate + Ammonia + CO2 + NADH + H+ (R01221, EC 1.4.1.27). Catalysed by glycine cleavage system P protein (glycine dehydrogenase): gcvP (OIE69_33365); dihydrolipoyl dehydrogenase: lpdA (OIE69_09345), lpdA (OIE69_10015), lpdA (OIE69_28400), lpdA (OIE69_35740); glycine cleavage system T protein (aminomethyltransferase): gcvT (OIE69_14215); glycine cleavage system H protein: gcvH (OIE69_14220).
Demethylmenaquinol <=> Menaquinol. Demethylmenaquinol + S-Adenosyl-L-methionine <=> Menaquinol + S-Adenosyl-L-homocysteine (R09736, EC 2.1.1.163). Catalysed by demethylmenaquinone methyltransferase / 2-methoxy-6-polyprenyl-1,4-benzoquinol methylase: OIE69_18205.
4-Hydroxybenzoate + all-trans-Polyprenyl diphosphate <=> 4-Hydroxy-3-polyprenylbenzoate. all-trans-Polyprenyl diphosphate + 4-Hydroxybenzoate <=> 4-Hydroxy-3-polyprenylbenzoate + Diphosphate (R05000, EC 2.5.1.39). Catalysed by 4-hydroxybenzoate polyprenyltransferase: OIE69_18285.
4-Hydroxy-3-polyprenylbenzoate <=> 2-Polyprenylphenol. 2-Polyprenylphenol + CO2 <=> 4-Hydroxy-3-polyprenylbenzoate (R04985, EC 4.1.1.98). Catalysed by 4-hydroxy-3-polyprenylbenzoate decarboxylase: OIE69_18290; flavin prenyltransferase: OIE69_18265.
2-Methoxy-6-all-trans-polyprenyl-1,4-benzoquinol <=> 5-Methoxy-2-methyl-3-(all-trans-polyprenyl)benzene-1,4-diol. S-Adenosyl-L-methionine + 2-Methoxy-6-all-trans-polyprenyl-1,4-benzoquinol <=> S-Adenosyl-L-homocysteine + 5-Methoxy-2-methyl-3-(all-trans-polyprenyl)benzene-1,4-diol (R09737, EC 2.1.1.201). Catalysed by demethylmenaquinone methyltransferase / 2-methoxy-6-polyprenyl-1,4-benzoquinol methylase: OIE69_18205.
Pretetramid <=> 6-Methylpretetramide. S-Adenosyl-L-methionine + Pretetramid <=> S-Adenosyl-L-homocysteine + 6-Methylpretetramide (R09189, EC 2.1.1.-). Catalysed by C-methyltransferase: OIE69_14265.
D-Fructose 6-phosphate <=> D-Mannose 6-phosphate. D-Mannose 6-phosphate <=> D-Fructose 6-phosphate (R00772, EC 5.3.1.8). Catalysed by mannose-6-phosphate isomerase: manA (OIE69_24425).
D-Mannose 6-phosphate <=> D-Mannose 1-phosphate (R01818, EC 5.4.2.8). Catalysed by phosphomannomutase: OIE69_16770, OIE69_24410; mannose-1-phosphate guanylyltransferase / phosphomannomutase: OIE69_33310.
D-Mannose 1-phosphate <=> GDP-mannose. GTP + D-Mannose 1-phosphate <=> Diphosphate + GDP-mannose (R00885, EC 2.7.7.13). Catalysed by mannose-1-phosphate guanylyltransferase: OIE69_22165, OIE69_24360; mannose-1-phosphate guanylyltransferase / phosphomannomutase: OIE69_33310.
L-Galactose <=> L-Galactono-1,4-lactone. L-Galactose + NAD+ <=> L-Galactono-1,4-lactone + NADH + H+ (R07675, EC 1.1.1.122). Catalysed by D-threo-aldose 1-dehydrogenase: OIE69_01080, OIE69_02065, OIE69_02135, OIE69_04210, OIE69_05335, OIE69_32805.
Anthranilate <=> Anthraniloyl-CoA. ATP + Anthranilate + CoA <=> AMP + Diphosphate + Anthraniloyl-CoA (R00982, EC 6.2.1.32). Catalysed by 2-aminobenzoate-CoA ligase: OIE69_12105.
Anthraniloyl-CoA <=> 2-Methylquinolin-4-ol. Anthraniloyl-CoA + 2 Malonyl-CoA <=> 2-Methylquinolin-4-ol + 3 CO2 + 3 CoA (R12049, EC 2.3.1.-). Catalysed by acyl carrier protein: OIE69_26255, OIE69_27055, OIE69_37445, OIE69_42185.
Indoleglycerol phosphate <=> Indole. Indoleglycerol phosphate <=> Indole + D-Glyceraldehyde 3-phosphate (R02340, EC 4.2.1.20). Catalysed by tryptophan synthase alpha chain: trpA; tryptophan synthase beta chain: trpB.
L-Methionine <=> S-Adenosyl-L-methionine. Orthophosphate + Diphosphate + S-Adenosyl-L-methionine <=> ATP + L-Methionine + H2O (R00177, EC 2.5.1.6). Catalysed by S-adenosylmethionine synthetase: metK (OIE69_32270).
L-4-Hydroxyphenylglycine + L-Arginine + L-Serine <=> Nocardicin G. 5 ATP + 3 L-4-Hydroxyphenylglycine + L-Arginine + L-Serine + H2O <=> 5 AMP + 5 Diphosphate + Nocardicin G + L-4-Hydroxyphenylglycyl-L-arginine (R10880). Catalysed by MbtH protein: OIE69_01870, OIE69_04020, OIE69_41140, OIE69_41205.
O-Phospho-L-serine <=> N-[(2S)-2-Amino-2-carboxyethyl]-L-glutamate. O-Phospho-L-serine + L-Glutamate <=> N-[(2S)-2-Amino-2-carboxyethyl]-L-glutamate + Orthophosphate (R11705, EC 2.5.1.140). Catalysed by N-(2-amino-2-carboxyethyl)-L-glutamate synthase: sbnA (OIE69_37190).
3,4-Dihydro-7-hydroxy-2-methylene-3-oxo-2H-1,4-benzoxazine-5-carboxylate <=> 3,4-Dihydro-7-methoxy-2-methylene-3-oxo-2H-1,4-benzoxazine-5-carboxylic acid (R11364, EC 2.1.1.-). Catalysed by O-methyltransferase: OIE69_33905.
2-Hydroxy-5-methyl-1-naphthoate <=> 2,7-Dihydroxy-5-methyl-1-naphthoate. 2-Hydroxy-5-methyl-1-naphthoate + 2 Reduced ferredoxin + 2 H+ + Oxygen <=> 2,7-Dihydroxy-5-methyl-1-naphthoate + 2 Oxidized ferredoxin + H2O (R10796, EC 1.14.15.31). Catalysed by 2-hydroxy-5-methyl-1-naphthoate 7-hydroxylase: OIE69_04385, OIE69_38895, OIE69_44185.
dTDP-4-dehydro-beta-L-rhamnose <=> dTDP-L-rhamnose. dTDP-L-rhamnose + NADP+ <=> dTDP-4-dehydro-beta-L-rhamnose + NADPH + H+ (R02777, EC 1.1.1.133). Catalysed by dTDP-4-dehydrorhamnose reductase: OIE69_03890.
delta-Carotene <=> alpha-Carotene (R06962, EC 5.5.1.19). Catalysed by lycopene beta-cyclase: OIE69_39945.
Fe-coproporphyrin III <=> Heme. Fe-coproporphyrin III + 2 Hydrogen peroxide <=> Heme + 2 CO2 + 4 H2O (R11522, EC 1.3.98.5). Catalysed by hydrogen peroxide-dependent heme synthase: OIE69_11915.
L-Arogenate <=> L-Phenylalanine. L-Arogenate <=> L-Phenylalanine + H2O + CO2 (R00691, EC 4.2.1.51). Catalysed by prephenate dehydratase: pheA, OIE69_39310.
O-Acetyl-L-serine + Hydrogen sulfide <=> L-Cysteine. O-Acetyl-L-serine + Hydrogen sulfide <=> L-Cysteine + Acetate (R00897, EC 2.5.1.47). Catalysed by cysteine synthase: OIE69_32640.
3-Dehydroshikimate <=> 3,4-Dihydroxybenzoate. 3-Dehydroshikimate <=> 3,4-Dihydroxybenzoate + H2O (R01627, EC 4.2.1.118). Catalysed by 3-dehydroshikimate dehydratase: OIE69_22570.
Cadaverine => N-Hydroxycadaverine. Cadaverine + FADH2 + Oxygen <=> N-Hydroxycadaverine + FAD + H2O (R13598, EC 1.14.13.-). Catalysed by putrescine/cadaverine/1,3-diaminopropane N-hydroxylase: OIE69_29335.
trans,trans-Farnesyl diphosphate <=> di-trans,poly-cis-Undecaprenyl diphosphate. trans,trans-Farnesyl diphosphate + 8 Isopentenyl diphosphate <=> di-trans,poly-cis-Undecaprenyl diphosphate + 8 Diphosphate (R06447, EC 2.5.1.31). Catalysed by undecaprenyl diphosphate synthase: uppS (OIE69_00555), OIE69_26555.
trans,trans-Farnesyl diphosphate <=> (1E,4S,5E,7R)-Germacra-1(10),5-dien-11-ol. trans,trans-Farnesyl diphosphate + H2O <=> (1E,4S,5E,7R)-Germacra-1(10),5-dien-11-ol + Diphosphate (R07647, EC 4.2.3.22). Catalysed by germacradienol/geosmin synthase: OIE69_19960.
(1E,4S,5E,7R)-Germacra-1(10),5-dien-11-ol <=> Geosmin. (1E,4S,5E,7R)-Germacra-1(10),5-dien-11-ol + H2O <=> Geosmin + Acetone (R09487, EC 4.1.99.16). Catalysed by germacradienol/geosmin synthase: OIE69_19960.
Acyl-carrier protein + Malonyl-CoA <=> Malonyl-[acyl-carrier protein]. Malonyl-CoA + Acyl-carrier protein <=> CoA + Malonyl-[acyl-carrier protein] (R01626, EC 2.3.1.39). Catalysed by [acyl-carrier-protein] S-malonyltransferase: OIE69_27065.
Ultra-long-chain mono-unsaturated trans-2-enoyl-[acyl-carrier protein] <=> Ultra-long-chain mono-unsaturated acyl-[acyl-carrier protein]. Ultra-long-chain mono-unsaturated acyl-[acyl-carrier protein] + NAD+ <=> Ultra-long-chain mono-unsaturated trans-2-enoyl-[acyl-carrier protein] + NADH + H+ (R13269, EC 1.3.1.118). Catalysed by meromycolic acid enoyl-[acyl-carrier protein] reductase: fabI (OIE69_30215).
Ultra-long-chain di-unsaturated trans-2-enoyl-[acyl-carrier protein] <=> Ultra-long-chain di-unsaturated acyl-[acyl-carrier protein]. Ultra-long-chain di-unsaturated acyl-[acyl-carrier protein] + NAD+ <=> Ultra-long-chain di-unsaturated trans-2-enoyl-[acyl-carrier protein] + NADH + H+ (R13273, EC 1.3.1.118). Catalysed by meromycolic acid enoyl-[acyl-carrier protein] reductase: fabI.
Propanoyl-CoA + Malonyl-CoA <=> 3,5,7,9,11,13,15,17,19-Nonaoxo-henicosanoyl-[acp]. Propanoyl-CoA + 9 Malonyl-CoA + Acyl-carrier protein <=> 3,5,7,9,11,13,15,17,19-Nonaoxo-henicosanoyl-[acp] + 9 CO2 + 9 CoA (R06644, EC 2.3.1.-). Catalysed by minimal PKS ketosynthase (KS/KS alpha): OIE69_26820; minimal PKS chain-length factor (CLF/KS beta): OIE69_26825.
Acetyl-CoA <=> Malonyl-CoA. ATP + Acetyl-CoA + HCO3- <=> ADP + Orthophosphate + Malonyl-CoA (R00742, EC 6.4.1.2). Catalysed by acetyl-CoA carboxylase, biotin carboxylase subunit: OIE69_14270; acetyl-CoA carboxylase biotin carboxyl carrier protein: OIE69_14275; acetyl-CoA/propionyl-CoA/long-chain acyl-CoA carboxylase, biotin carboxylase, biotin carboxyl carrier protein: OIE69_16745.
Acetaldehyde <=> Acetate. Acetaldehyde + NAD+ + H2O <=> Acetate + NADH + H+ (R00710, EC 1.2.1.3). Catalysed by aldehyde dehydrogenase (NAD+): OIE69_01050, OIE69_01460, OIE69_04765, OIE69_16795, OIE69_27570, OIE69_30810, OIE69_37750, OIE69_38640.
Acetate <=> Acetyl-CoA. ATP + Acetate + CoA <=> AMP + Diphosphate + Acetyl-CoA (R00235, EC 6.2.1.1). Catalysed by acetyl-CoA synthetase: OIE69_11325, acs (OIE69_19620), acsA (OIE69_42205).
Propanoyl-CoA + Acetyl-CoA <=> 2-Methylacetoacetyl-CoA. Propanoyl-CoA + Acetyl-CoA <=> CoA + 2-Methylacetoacetyl-CoA (R00927, EC 2.3.1.16). Catalysed by acetyl-CoA acyltransferase: OIE69_15325, OIE69_27535, OIE69_11950, OIE69_17830.
cis-beta-D-Glucosyl-2-hydroxycinnamate <=> cis-2-Hydroxycinnamate. cis-beta-D-Glucosyl-2-hydroxycinnamate + H2O <=> cis-2-Hydroxycinnamate + D-Glucose (R04998, EC 3.2.1.21). Catalysed by beta-glucosidase: OIE69_10375, OIE69_11165, OIE69_11495, OIE69_25305, OIE69_32715.
Acetaldehyde <=> Acetate. Acetaldehyde + NADP+ + H2O <=> Acetate + NADPH + H+ (R00711, EC 1.2.1.-). Catalysed by aldehyde dehydrogenase: OIE69_38000.
Malonyl-CoA <=> Dodecanoyl-[acyl-carrier protein]. Malonyl-CoA + Acetyl-CoA <=> Dodecanoyl-[acyl-carrier protein] (R11671). Catalysed by 3-oxoacyl-[acyl-carrier protein] reductase: OIE69_02595, OIE69_02780, OIE69_04530, OIE69_05490, OIE69_12955, OIE69_30120, fabG (OIE69_30210), fabG (OIE69_33715), OIE69_35550, OIE69_35920; [acyl-carrier-protein] S-malonyltransferase: OIE69_27065.
L-Aspartate <=> Oxaloacetate. L-Aspartate + 2-Oxoglutarate <=> Oxaloacetate + L-Glutamate (R00355, EC 2.6.1.1). Catalysed by aspartate aminotransferase: OIE69_17815.
Phosphoenolpyruvate + Glycerone <=> Pyruvate + Glycerone phosphate (R01012, EC 2.7.1.121). Catalysed by phosphoenolpyruvate---glycerone phosphotransferase subunit DhaK: dhaK (OIE69_32950).
Glycerone phosphate <=> sn-Glycerol 1-phosphate. sn-Glycerol 1-phosphate + NAD+ <=> Glycerone phosphate + NADH + H+ (R05679, EC 1.1.1.261). Catalysed by glycerol-1-phosphate dehydrogenase [NAD(P)+]: OIE69_08920.
Glycerone phosphate <=> sn-Glycerol 1-phosphate. sn-Glycerol 1-phosphate + NADP+ <=> Glycerone phosphate + NADPH + H+ (R05680, EC 1.1.1.261). Catalysed by glycerol-1-phosphate dehydrogenase [NAD(P)+]: OIE69_08920.
Pyruvate <=> Phosphoenolpyruvate. ATP + Pyruvate <=> ADP + Phosphoenolpyruvate (R00200, EC 2.7.1.40). Catalysed by pyruvate kinase: pyk (OIE69_14485), pyk (OIE69_29370).
Pyruvate <=> Acetyl-CoA. Pyruvate + CoA + NAD+ <=> Acetyl-CoA + CO2 + NADH + H+ (R00209, EC 1.2.1.104). Catalysed by pyruvate dehydrogenase E1 component subunit alpha: pdhA (OIE69_42200); pyruvate dehydrogenase E1 component subunit beta: OIE69_42195; pyruvate dehydrogenase E1 component: aceE (OIE69_27145), aceE (OIE69_36830), aceE (OIE69_36925); dihydrolipoyl dehydrogenase: lpdA; pyruvate dehydrogenase E2 component (dihydrolipoyllysine-residue acetyltransferase): OIE69_10020, sucB (OIE69_28395), OIE69_42190.
Pyruvate <=> Acetyl-CoA. 2 Reduced ferredoxin + Acetyl-CoA + CO2 + 2 H+ <=> 2 Oxidized ferredoxin + Pyruvate + CoA (R01196, EC 1.2.7.11). Catalysed by 2-oxoglutarate/2-oxoacid ferredoxin oxidoreductase subunit alpha: OIE69_18040; 2-oxoglutarate/2-oxoacid ferredoxin oxidoreductase subunit beta: OIE69_18045.
Oxaloacetate <=> Phosphoenolpyruvate. GTP + Oxaloacetate <=> GDP + Phosphoenolpyruvate + CO2 (R00431, EC 4.1.1.32). Catalysed by phosphoenolpyruvate carboxykinase (GTP): OIE69_16510.
Oxaloacetate <=> Phosphoenolpyruvate. ITP + Oxaloacetate <=> IDP + Phosphoenolpyruvate + CO2 (R00726, EC 4.1.1.32). Catalysed by phosphoenolpyruvate carboxykinase (GTP): OIE69_16510.
4-Coumarate <=> 4-Hydroxystyrene. 4-Coumarate <=> 4-Hydroxystyrene + CO2 (R02952, EC 4.1.1.102). Catalysed by flavin prenyltransferase: OIE69_18265.
Sinapyl alcohol <=> Syringyl lignin (R03919, EC 1.11.1.21). Catalysed by catalase-peroxidase: katG (OIE69_03380), katG (OIE69_32505).
Dopamine <=> 3,4-Dihydroxyphenylacetaldehyde. Dopamine + H2O + Oxygen <=> 3,4-Dihydroxyphenylacetaldehyde + Ammonia + Hydrogen peroxide (R04300, EC 1.4.3.21). Catalysed by primary-amine oxidase: OIE69_07820, OIE69_11780.
L-Tyrosine <=> 3-(4-Hydroxyphenyl)pyruvate. L-Tyrosine + 2-Oxoglutarate <=> 3-(4-Hydroxyphenyl)pyruvate + L-Glutamate (R00734, EC 2.6.1.1, 2.6.1.9). Catalysed by aspartate aminotransferase: OIE69_17815; histidinol-phosphate aminotransferase: hisC, OIE69_29145, cobC.
Coniferyl alcohol <=> Guaiacyl lignin (R02596, EC 1.11.1.21). Catalysed by catalase-peroxidase: katG.
4-Coumaryl alcohol <=> p-Hydroxyphenyl lignin (R04007, EC 1.11.1.21). Catalysed by catalase-peroxidase: katG.
all-trans-Neurosporene <=> beta-Zeacarotene (R04801, EC 5.5.1.19). Catalysed by lycopene beta-cyclase: OIE69_39945.
Isopentenyl diphosphate + Geranyl diphosphate <=> 2-cis,6-trans-Farnesyl diphosphate. Geranyl diphosphate + Isopentenyl diphosphate <=> 2-cis,6-trans-Farnesyl diphosphate + Diphosphate (R08528, EC 2.5.1.68). Catalysed by short-chain Z-isoprenyl diphosphate synthase: OIE69_16390.
Dimethylallyl diphosphate <=> tRNA containing 6-isopentenyladenosine. Dimethylallyl diphosphate + tRNA adenine <=> Diphosphate + tRNA containing 6-isopentenyladenosine (R01122, EC 2.5.1.75). Catalysed by tRNA dimethylallyltransferase: miaA (OIE69_12710).
Dimethylallyl diphosphate <=> 1-Hydroxy-2-methyl-2-butenyl 4-diphosphate. Dimethylallyl diphosphate + 2 Oxidized ferredoxin + H2O <=> 1-Hydroxy-2-methyl-2-butenyl 4-diphosphate + 2 Reduced ferredoxin + 2 H+ (R08210, EC 1.17.7.4). Catalysed by 4-hydroxy-3-methylbut-2-en-1-yl diphosphate reductase: OIE69_16265.
Chorismate <=> 3-[(1-Carboxyvinyl)oxy]benzoate. Chorismate <=> 3-[(1-Carboxyvinyl)oxy]benzoate + H2O (R10666, EC 4.2.1.151). Catalysed by chorismate dehydratase: OIE69_18225.
3-[(1-Carboxyvinyl)oxy]benzoate <=> 6-Amino-6-deoxyfutalosine. S-Adenosyl-L-methionine + 3-[(1-Carboxyvinyl)oxy]benzoate + H2O <=> 6-Amino-6-deoxyfutalosine + L-Methionine + HCO3- (R10667, EC 2.5.1.120). Catalysed by aminodeoxyfutalosine synthase: mqnE (OIE69_18255).
Dehypoxanthine futalosine <=> Cyclic dehypoxanthine futalosine. Dehypoxanthine futalosine + S-Adenosyl-L-methionine <=> Cyclic dehypoxanthine futalosine + 5'-Deoxyadenosine + L-Methionine (R08588, EC 1.21.98.1). Catalysed by cyclic dehypoxanthinyl futalosine synthase: mqnC (OIE69_18215).
Cyclic dehypoxanthine futalosine <=> 1,4-Dihydroxy-6-naphthoate. Cyclic dehypoxanthine futalosine <=> 1,4-Dihydroxy-6-naphthoate + Glycerone (R08589, EC 4.1.99.29). Catalysed by 5,8-dihydroxy-2-naphthoate synthase: OIE69_22720.
Menaquinone <=> Menaquinol. Menaquinone + H+ + NADH <=> Menaquinol + NAD+ (R02964, EC 1.6.5.2). Catalysed by NAD(P)H dehydrogenase (quinone): OIE69_00160, OIE69_43060; NAD(P)H dehydrogenase (quinone): wrbA (OIE69_03575), wrbA (OIE69_04255), OIE69_04495, wrbA (OIE69_33475); NAD(P)H dehydrogenase (quinone): OIE69_18055.
6-Amino-6-deoxyfutalosine <=> Futalosine. 6-Amino-6-deoxyfutalosine + H2O <=> Futalosine + Ammonia (R10695, EC 3.5.4.40). Catalysed by aminodeoxyfutalosine deaminase: OIE69_13395.
Futalosine <=> Dehypoxanthine futalosine. Futalosine + H2O <=> Dehypoxanthine futalosine + Hypoxanthine (R08587, EC 3.2.2.26). Catalysed by futalosine hydrolase: OIE69_22725.
Phylloquinol <=> Phylloquinone. Phylloquinone + NADH + H+ <=> Phylloquinol + NAD+ (R03816, EC 1.6.5.2). Catalysed by NAD(P)H dehydrogenase (quinone): OIE69_00160, OIE69_43060; NAD(P)H dehydrogenase (quinone): wrbA, OIE69_04495; NAD(P)H dehydrogenase (quinone): OIE69_18055.
L-Valine <=> 3-Methyl-2-oxobutanoic acid. L-Valine + Pyruvate <=> 3-Methyl-2-oxobutanoic acid + L-Alanine (R01215, EC 2.6.1.66). Catalysed by alanine-synthesizing transaminase: OIE69_11645, OIE69_16500.
L-Valine <=> 3-Methyl-2-oxobutanoic acid. L-Valine + H2O + NAD+ <=> 3-Methyl-2-oxobutanoic acid + Ammonia + NADH + H+ (R01434, EC 1.4.1.23). Catalysed by valine dehydrogenase (NAD+): OIE69_21890.
L-Histidine <=> Histamine. L-Histidine <=> Histamine + CO2 (R01167, EC 4.1.1.22). Catalysed by histidine decarboxylase: OIE69_43335, OIE69_44515.
2-Oxoglutarate <=> Succinyl-CoA. 2 Reduced ferredoxin + Succinyl-CoA + CO2 + 2 H+ <=> 2 Oxidized ferredoxin + 2-Oxoglutarate + CoA (R01197, EC 1.2.7.11, 1.2.7.3). Catalysed by 2-oxoglutarate/2-oxoacid ferredoxin oxidoreductase subunit alpha: OIE69_18040; 2-oxoglutarate/2-oxoacid ferredoxin oxidoreductase subunit beta: OIE69_18045.
2-Oxoglutarate <=> Succinyl-CoA. 2-Oxoglutarate + CoA + NAD+ <=> Succinyl-CoA + CO2 + NADH + H+ (R08549, EC 1.2.1.105). Catalysed by dihydrolipoyl dehydrogenase: lpdA; multifunctional 2-oxoglutarate metabolism enzyme: OIE69_15100, OIE69_36040.
L-Glutamate <=> 2-Oxoglutarate. 2 L-Glutamate + NADP+ <=> L-Glutamine + 2-Oxoglutarate + NADPH + H+ (R00114, EC 1.4.1.13). Catalysed by glutamate synthase (NADPH) large chain: gltB (OIE69_29255); glutamate synthase (NADPH) small chain: OIE69_29260, OIE69_36910.
L-Glutamate <=> L-Glutamyl 5-phosphate. ATP + L-Glutamate <=> ADP + L-Glutamyl 5-phosphate (R00239, EC 2.7.2.11). Catalysed by glutamate 5-kinase: proB (OIE69_26140).
L-Glutamate <=> N-Acetyl-L-glutamate. Acetyl-CoA + L-Glutamate <=> CoA + N-Acetyl-L-glutamate (R00259, EC 2.3.1.1). Catalysed by amino-acid N-acetyltransferase: OIE69_18765; glutamate N-acetyltransferase / amino-acid N-acetyltransferase: argJ (OIE69_31655); N-acetylglutamate synthase: OIE69_15985.
N-Acetyl-L-glutamate <=> N-Acetyl-L-glutamate 5-phosphate. ATP + N-Acetyl-L-glutamate <=> ADP + N-Acetyl-L-glutamate 5-phosphate (R02649, EC 2.7.2.8). Catalysed by acetylglutamate kinase: argB (OIE69_04050), argB (OIE69_13055), argB (OIE69_31660).
L-Glutamate + L-Aspartate 4-semialdehyde <=> 2-Oxoglutarate + L-2,4-Diaminobutanoate (R06977, EC 2.6.1.76). Catalysed by diaminobutyrate-2-oxoglutarate transaminase: OIE69_12675, ectB (OIE69_29955).
Links L-2,4-Diaminobutanoate and 1,3-Diaminopropane. L-2,4-Diaminobutanoate <=> 1,3-Diaminopropane + CO2 (R07650, EC 4.1.1.86). Catalysed by L-2,4-diaminobutyrate decarboxylase: OIE69_29330.
Uroporphyrinogen I <=> Coproporphyrinogen I. Uroporphyrinogen I <=> Coproporphyrinogen I + 4 CO2 (R04972, EC 4.1.1.37). Catalysed by uroporphyrinogen decarboxylase: hemE.
Coproporphyrinogen III <=> Coproporphyrin III. Coproporphyrinogen III + 3 Oxygen <=> Coproporphyrin III + 3 Hydrogen peroxide (R04178, EC 1.3.3.15). Catalysed by protoporphyrinogen/coproporphyrinogen III oxidase: hemG.
Protoporphyrin <=> Magnesium protoporphyrin. ATP + Protoporphyrin + Magnesium cation + H2O <=> ADP + Orthophosphate + Magnesium protoporphyrin + 2 H+ (R03877, EC 6.6.1.1). Catalysed by magnesium chelatase subunit D: OIE69_30020; magnesium chelatase subunit I: OIE69_10135.
Heme <=> Heme O. Heme + H2O + trans,trans-Farnesyl diphosphate <=> Heme O + Diphosphate (R07411, EC 2.5.1.141). Catalysed by heme o synthase: OIE69_29665.
Heme O <=> Heme A. Heme O + H2O + 2 Acceptor <=> Heme A + 2 Reduced acceptor (R07412, EC 1.17.99.9). Catalysed by heme a synthase: OIE69_29685.
Heme <=> Biliverdin. Heme + 6 Reduced ferredoxin + 3 Oxygen + 6 H+ <=> Biliverdin + Fe2+ + CO + 6 Oxidized ferredoxin + 3 H2O (R11579, EC 1.14.15.20). Catalysed by heme oxygenase (biliverdin-producing, ferredoxin): OIE69_27915.
3-Phospho-D-glycerate <=> 3-Phospho-D-glyceroyl phosphate. ATP + 3-Phospho-D-glycerate <=> ADP + 3-Phospho-D-glyceroyl phosphate (R01512, EC 2.7.2.3). Catalysed by phosphoglycerate kinase: OIE69_29600.
3-Phospho-D-glycerate <=> 3-Phosphonooxypyruvate. 3-Phospho-D-glycerate + NAD+ <=> 3-Phosphonooxypyruvate + NADH + H+ (R01513, EC 1.1.1.95). Catalysed by D-3-phosphoglycerate dehydrogenase / 2-oxoglutarate reductase: serA (OIE69_14040).
L-Serine <=> Pyruvate. L-Serine <=> Pyruvate + Ammonia (R00220, EC 4.3.1.17, 4.3.1.19). Catalysed by L-serine dehydratase: OIE69_14230; threonine dehydratase: ilvA (OIE69_16580), OIE69_38485.
L-Serine <=> O-Phospho-L-serine. O-Phospho-L-serine + H2O <=> L-Serine + Orthophosphate (R00582, EC 3.1.3.3). Catalysed by phosphoserine phosphatase: OIE69_20445, serB (OIE69_30250), OIE69_37230.
O-Phospho-L-serine <=> 3-Phosphonooxypyruvate. O-Phospho-L-serine + 2-Oxoglutarate <=> 3-Phosphonooxypyruvate + L-Glutamate (R04173, EC 2.6.1.52). Catalysed by phosphoserine aminotransferase: serC (OIE69_22810).
L-Serine <=> L-Cysteine. L-Serine + Hydrogen sulfide <=> L-Cysteine + H2O (R00891, EC 4.2.1.22). Catalysed by cystathionine beta-synthase: OIE69_24140.
L-Serine <=> L-Cystathionine. L-Serine + L-Homocysteine <=> L-Cystathionine + H2O (R01290, EC 4.2.1.22). Catalysed by cystathionine beta-synthase: OIE69_24140.
L-Cystathionine <=> L-Cysteine. L-Cystathionine + H2O <=> L-Cysteine + Ammonia + 2-Oxobutanoate (R01001, EC 4.4.1.1). Catalysed by cystathionine gamma-lyase: OIE69_20420.
L-Cystathionine <=> L-Homocysteine. L-Cystathionine + H2O <=> L-Homocysteine + Ammonia + Pyruvate (R01286, EC 4.4.1.13). Catalysed by cysteine-S-conjugate beta-lyase: OIE69_37550.
L-Homocysteine <=> L-Methionine. 5-Methyltetrahydrofolate + L-Homocysteine <=> Tetrahydrofolate + L-Methionine (R00946, EC 2.1.1.13). Catalysed by 5-methyltetrahydrofolate--homocysteine methyltransferase: metH (OIE69_31225).
2-(2'-Methylthio)ethylmalic acid <=> 3-(2'-Methylthio)ethylmalic acid (R08620, EC 4.2.1.170). Catalysed by 3-isopropylmalate/(R)-2-methylmalate dehydratase large subunit: leuC.
2-Oxo-5-methylthiopentanoic acid <=> Homomethionine. 2-Oxo-5-methylthiopentanoic acid + L-Amino acid <=> Homomethionine + 2-Oxo acid (R08622, EC 2.6.1.-). Catalysed by branched-chain amino acid aminotransferase: OIE69_14010, OIE69_31885.
L-Homocysteine <=> L-Methionine. S-Methyl-L-methionine + L-Homocysteine <=> 2 L-Methionine (R11063, EC 2.1.1.10). Catalysed by homocysteine S-methyltransferase: mmuM (OIE69_12150).
D-Glycerate <=> 2-Phospho-D-glycerate. D-Glycerate + ATP <=> 2-Phospho-D-glycerate + ADP (R08572, EC 2.7.1.165). Catalysed by glycerate 2-kinase: OIE69_10775.
2-Phospho-D-glycerate <=> Phosphoenolpyruvate. 2-Phospho-D-glycerate <=> Phosphoenolpyruvate + H2O (R00658, EC 4.2.1.11). Catalysed by enolase 1/2/3: eno (OIE69_24030).
2-Phospho-D-glycerate <=> 3-Phospho-D-glycerate (R01518, EC 5.4.2.11). Catalysed by 2,3-bisphosphoglycerate-dependent phosphoglycerate mutase: OIE69_19060.
Ammonia <=> L-Glutamine. L-Glutamine + H2O <=> L-Glutamate + Ammonia (R00256, EC 3.5.1.2, 6.3.5.5). Catalysed by carbamoyl-phosphate synthase large subunit: carB; carbamoyl-phosphate synthase small subunit: carA; phosphoribosylformylglycinamidine synthase subunit PurQ / glutaminase: purQ (OIE69_21850).
Acarbose <=> Acarbose 7IV-phosphate. ATP + Acarbose <=> ADP + Acarbose 7IV-phosphate (R11184, EC 2.7.1.187). Catalysed by acarbose 7IV-phosphotransferase: OIE69_08765.
L-Proline <=> (S)-1-Pyrroline-5-carboxylate. L-Proline + NAD+ <=> (S)-1-Pyrroline-5-carboxylate + NADH + H+ (R01248, EC 1.5.1.2). Catalysed by pyrroline-5-carboxylate reductase: proC (OIE69_18600).
L-Proline <=> (S)-1-Pyrroline-5-carboxylate. L-Proline + NADP+ <=> (S)-1-Pyrroline-5-carboxylate + NADPH + H+ (R01251, EC 1.5.1.2). Catalysed by pyrroline-5-carboxylate reductase: proC.
L-Proline <=> (S)-1-Pyrroline-5-carboxylate. L-Proline + Quinone <=> (S)-1-Pyrroline-5-carboxylate + Hydroquinone (R01253, EC 1.5.5.2). Catalysed by proline dehydrogenase: OIE69_14025.
ATP + Glycerol <=> ADP + sn-Glycerol 3-phosphate (R00847, EC 2.7.1.30). Catalysed by glycerol kinase: glpK (OIE69_28125), glpK (OIE69_31210), glpK (OIE69_33205).
Links sn-Glycerol 3-phosphate and Glycerol. sn-Glycerol 3-phosphate + H2O <=> Glycerol + Orthophosphate (R00841, EC 3.1.3.21). Catalysed by glycerol-1-phosphatase: OIE69_30385.
Links D-Glyceraldehyde and D-Glycerate. D-Glyceraldehyde + NAD+ + H2O <=> D-Glycerate + NADH + H+ (R01752, EC 1.2.1.3). Catalysed by aldehyde dehydrogenase (NAD+): OIE69_01050, OIE69_01460, OIE69_04765, OIE69_16795, OIE69_27570, OIE69_30810, OIE69_37750, OIE69_38640.
CDP-diacylglycerol <=> Phosphatidylserine. CDP-diacylglycerol + L-Serine <=> CMP + Phosphatidylserine (R01800, EC 2.7.8.8). Catalysed by CDP-diacylglycerol---serine O-phosphatidyltransferase: pssA (OIE69_10770).
Phosphatidylserine <=> Phosphatidylethanolamine. Phosphatidylserine <=> Phosphatidylethanolamine + CO2 (R02055, EC 4.1.1.65). Catalysed by phosphatidylserine decarboxylase: OIE69_10765.
Phosphatidate <=> CDP-diacylglycerol. CTP + Phosphatidate <=> Diphosphate + CDP-diacylglycerol (R01799, EC 2.7.7.41). Catalysed by phosphatidate cytidylyltransferase: OIE69_02460, OIE69_13500.
Phosphatidate <=> 1-Acyl-sn-glycerol 3-phosphate. Phosphatidate + CoA <=> 1-Acyl-sn-glycerol 3-phosphate + Acyl-CoA (R02241, EC 2.3.1.51). Catalysed by 1-acyl-sn-glycerol-3-phosphate acyltransferase: OIE69_02745, OIE69_28680, OIE69_30525, OIE69_31725, OIE69_34575.
Phosphatidylcholine <=> 1,2-Diacyl-sn-glycerol. Phosphatidylcholine + H2O <=> 1,2-Diacyl-sn-glycerol + Choline phosphate (R01312, EC 3.1.4.3). Catalysed by phospholipase C: OIE69_06285, OIE69_32855.
1,2-Diacyl-sn-glycerol <=> Phosphatidate. ATP + 1,2-Diacyl-sn-glycerol <=> ADP + Phosphatidate (R02240, EC 2.7.1.107). Catalysed by diacylglycerol kinase (ATP): OIE69_31360.
Links Triacylglycerol and 1,2-Diacyl-sn-glycerol. Triacylglycerol + CoA <=> 1,2-Diacyl-sn-glycerol + Acyl-CoA (R02251, EC 2.3.1.20). Catalysed by wax synthase / diacylglycerol O-acyltransferase: OIE69_22370.
Phosphatidylethanolamine <=> 1,2-Diacyl-sn-glycerol. Phosphatidylethanolamine + H2O <=> 1,2-Diacyl-sn-glycerol + Ethanolamine phosphate (R02052, EC 3.1.4.3). Catalysed by phospholipase C: OIE69_06285, OIE69_32855.
